Pathway: Phenylalanine, tyrosine and tryptophan biosynthesis - Burkholderia multivorans DDS 15A-1
KEGG pathway bmk00400
Organism: Burkholderia multivorans DDS 15A-1 (Prokaryotes > Bacteria > Betaproteobacteria > Burkholderia)
Projected from a reference pathway through KEGG orthologs, so not all of it need apply to this organism.
Class: Metabolism > Amino acid metabolism

## Shikimate pathway, phosphoenolpyruvate + erythrose-4P => chorismate (module M00022, complete in this genome)
Step 1: Phosphoenolpyruvate + D-Erythrose 4-phosphate => 2-Dehydro-3-deoxy-D-arabino-heptonate 7-phosphate. Phosphoenolpyruvate + D-Erythrose 4-phosphate + H2O <=> 2-Dehydro-3-deoxy-D-arabino-heptonate 7-phosphate + Orthophosphate (R01826, EC 2.5.1.54). Catalysed by 3-deoxy-7-phosphoheptulonate synthase: DM80_4612, DM80_929.
Step 2: 2-Dehydro-3-deoxy-D-arabino-heptonate 7-phosphate => 3-Dehydroquinate. 2-Dehydro-3-deoxy-D-arabino-heptonate 7-phosphate <=> 3-Dehydroquinate + Orthophosphate (R03083, EC 4.2.3.4). Catalysed by 3-dehydroquinate synthase: aroB (DM80_1284).
Step 3: 3-Dehydroquinate <=> 3-Dehydroshikimate. 3-Dehydroquinate <=> 3-Dehydroshikimate + H2O (R03084, EC 4.2.1.10). Catalysed by 3-dehydroquinate dehydratase II: aroQ (DM80_4802), aroQ (DM80_1063).
Step 4: 3-Dehydroshikimate <=> Shikimate. Shikimate + NADP+ <=> 3-Dehydroshikimate + NADPH + H+ (R02413, EC 1.1.1.25). Catalysed by shikimate dehydrogenase: aroE (DM80_1057), aroE (DM80_6581).
Step 5: Shikimate => Shikimate 3-phosphate. ATP + Shikimate <=> ADP + Shikimate 3-phosphate (R02412, EC 2.7.1.71). Catalysed by shikimate kinase: DM80_1285.
Step 6: Shikimate 3-phosphate <=> 5-O-(1-Carboxyvinyl)-3-phosphoshikimate. Phosphoenolpyruvate + Shikimate 3-phosphate <=> Orthophosphate + 5-O-(1-Carboxyvinyl)-3-phosphoshikimate (R03460, EC 2.5.1.19). Catalysed by 3-phosphoshikimate 1-carboxyvinyltransferase: aroA (DM80_598).
Step 7: 5-O-(1-Carboxyvinyl)-3-phosphoshikimate => Chorismate. 5-O-(1-Carboxyvinyl)-3-phosphoshikimate <=> Chorismate + Orthophosphate (R01714, EC 4.2.3.5). Catalysed by chorismate synthase: aroC (DM80_194).

## Tryptophan biosynthesis, chorismate => tryptophan (module M00023, complete in this genome)
Step 1: Chorismate => Anthranilate. Chorismate + Ammonia <=> Anthranilate + Pyruvate + H2O (R00985, EC 4.1.3.27). Catalysed by anthranilate synthase component I: trpE (DM80_1142); anthranilate synthase component II: DM80_1143. Alternatively: Chorismate + L-Glutamine <=> Anthranilate + Pyruvate + L-Glutamate (R00986, EC 4.1.3.27). Catalysed by anthranilate synthase component I: trpE; anthranilate synthase component II: DM80_1143.
Step 2: Anthranilate <=> N-(5-Phospho-D-ribosyl)anthranilate. N-(5-Phospho-D-ribosyl)anthranilate + Diphosphate <=> Anthranilate + 5-Phospho-alpha-D-ribose 1-diphosphate (R01073, EC 2.4.2.18). Catalysed by anthranilate phosphoribosyltransferase: trpD (DM80_1144).
Step 3: N-(5-Phospho-D-ribosyl)anthranilate <=> 1-(2-Carboxyphenylamino)-1-deoxy-D-ribulose 5-phosphate (R03509, EC 5.3.1.24). Catalysed by phosphoribosylanthranilate isomerase: DM80_3826.
Step 4: 1-(2-Carboxyphenylamino)-1-deoxy-D-ribulose 5-phosphate <=> Indoleglycerol phosphate. 1-(2-Carboxyphenylamino)-1-deoxy-D-ribulose 5-phosphate <=> Indoleglycerol phosphate + CO2 + H2O (R03508, EC 4.1.1.48). Catalysed by indole-3-glycerol phosphate synthase: DM80_1145.
Step 5: Indoleglycerol phosphate <=> L-Tryptophan. L-Serine + Indoleglycerol phosphate <=> L-Tryptophan + D-Glyceraldehyde 3-phosphate + H2O (R02722, EC 4.2.1.20). Catalysed by tryptophan synthase alpha chain: trpA (DM80_3823); tryptophan synthase beta chain: trpB (DM80_3825).

## Phenylalanine biosynthesis, chorismate => phenylpyruvate => phenylalanine (module M00024, complete in this genome)
Step 1: Chorismate <=> Prephenate (R01715, EC 5.4.99.5). Catalysed by chorismate mutase: DM80_689; chorismate mutase / prephenate dehydratase: pheA (DM80_600).
Step 2: Prephenate => Phenylpyruvate. Prephenate <=> Phenylpyruvate + H2O + CO2 (R01373, EC 4.2.1.51, 4.2.1.91). Catalysed by cyclohexadienyl dehydratase: DM80_1582; chorismate mutase / prephenate dehydratase: pheA.
Step 3: Phenylpyruvate <=> L-Phenylalanine. L-Phenylalanine + 2-Oxoglutarate <=> Phenylpyruvate + L-Glutamate (R00694, EC 2.6.1.57, 2.6.1.9). Catalysed by histidinol-phosphate aminotransferase: hisC (DM80_1251), hisC (DM80_2127); aromatic-amino-acid transaminase: tyrB (DM80_3442), DM80_2760.

## Tyrosine biosynthesis, chorismate => HPP => tyrosine (module M00025, complete in this genome)
Step 1: Chorismate <=> Prephenate. Reaction R01715 (DM80_689, pheA), as in step 1 of module M00024.
Step 2: Prephenate <=> 3-(4-Hydroxyphenyl)pyruvate. Prephenate + NAD+ <=> 3-(4-Hydroxyphenyl)pyruvate + CO2 + NADH + H+ (R01728, EC 1.3.1.12). Catalysed by prephenate dehydrogenase: DM80_599.
Step 3: 3-(4-Hydroxyphenyl)pyruvate <=> L-Tyrosine. L-Tyrosine + 2-Oxoglutarate <=> 3-(4-Hydroxyphenyl)pyruvate + L-Glutamate (R00734, EC 2.6.1.57, 2.6.1.9). Catalysed by histidinol-phosphate aminotransferase: hisC; aromatic-amino-acid transaminase: tyrB, DM80_2760.

## Further reactions
  Prephenate => L-Arogenate. Oxaloacetate + L-Arogenate <=> L-Aspartate + Prephenate (R01731, EC 2.6.1.57). Catalysed by aromatic-amino-acid transaminase: tyrB, DM80_2760.
  L-Arogenate => L-Phenylalanine. L-Arogenate <=> L-Phenylalanine + H2O + CO2 (R00691, EC 4.2.1.51, 4.2.1.91). Catalysed by cyclohexadienyl dehydratase: DM80_1582; chorismate mutase / prephenate dehydratase: pheA.
  3-Dehydroshikimate => 3,4-Dihydroxybenzoate. 3-Dehydroshikimate <=> 3,4-Dihydroxybenzoate + H2O (R01627, EC 4.2.1.118). Catalysed by 3-dehydroshikimate dehydratase: DM80_4801.
  Shikimate <=> 3-Dehydroshikimate. Shikimate + NAD+ <=> 3-Dehydroshikimate + NADH + H+ (R06847, EC 1.1.1.24). Catalysed by quinate/shikimate dehydrogenase (NAD+): DM80_4803.
  Indoleglycerol phosphate <=> Indole. Indoleglycerol phosphate <=> Indole + D-Glyceraldehyde 3-phosphate (R02340, EC 4.2.1.20). Catalysed by tryptophan synthase alpha chain: trpA; tryptophan synthase beta chain: trpB.
  Indole => L-Tryptophan. L-Serine + Indole <=> L-Tryptophan + H2O (R00674, EC 4.2.1.20). Catalysed by tryptophan synthase alpha chain: trpA; tryptophan synthase beta chain: trpB.
  L-Phenylalanine => L-Tyrosine. Tetrahydrobiopterin + L-Phenylalanine + Oxygen <=> Dihydrobiopterin + L-Tyrosine + H2O (R01795, EC 1.14.16.1). Catalysed by phenylalanine-4-hydroxylase: phhA (DM80_1612).
  Quinate <=> 3-Dehydroquinate. Quinate + NAD+ <=> 3-Dehydroquinate + NADH + H+ (R01872, EC 1.1.1.24). Catalysed by quinate/shikimate dehydrogenase (NAD+): DM80_4803.

## Compounds on the reference map, across all species
Phosphoenolpyruvate; L-Tryptophan; L-Phenylalanine; L-Tyrosine; Anthranilate; 5-Phospho-alpha-D-ribose 1-diphosphate; Phenylpyruvate; 3,4-Dihydroxybenzoate; Chorismate; Prephenate; D-Erythrose 4-phosphate; Quinate; D-Fructose 1,6-bisphosphate; L-Aspartate 4-semialdehyde; Indole; Shikimate; 3-Hydroxybenzoate; L-Arogenate; 3-Dehydroquinate; D-Fructose 1-phosphate; 3-(4-Hydroxyphenyl)pyruvate; 5-O-(1-Carboxyvinyl)-3-phosphoshikimate; 1-(2-Carboxyphenylamino)-1-deoxy-D-ribulose 5-phosphate; 3-Dehydroshikimate; Shikimate 3-phosphate; Indoleglycerol phosphate; N-(5-Phospho-D-ribosyl)anthranilate; 2-Dehydro-3-deoxy-D-arabino-heptonate 7-phosphate; 6-Deoxy-5-ketofructose 1-phosphate; 2-Amino-3,7-dideoxy-D-threo-hept-6-ulosonic acid; L-Homophenylalanine; 2-Oxo-4-phenylbutyric acid; 2-Benzylmalic acid; 3-Benzylmalic acid; (4R,5R)-4,5-Dihydroxycyclohexa-1(6),2-diene-1-carboxylate

## Modules complete in this genome
  Shikimate pathway, phosphoenolpyruvate + erythrose-4P => chorismate (M00022)
  Tryptophan biosynthesis, chorismate => tryptophan (M00023)
  Phenylalanine biosynthesis, chorismate => phenylpyruvate => phenylalanine (M00024)
  Tyrosine biosynthesis, chorismate => HPP => tyrosine (M00025)

## Related pathways
  Glycolysis / Gluconeogenesis; Pentose phosphate pathway; Ubiquinone and other terpenoid-quinone biosynthesis; Tyrosine metabolism; Phenylalanine metabolism; Benzoate degradation; Tryptophan metabolism; Carbon fixation by Calvin cycle; Folate biosynthesis
